ROS detoxification in Acinetobacter baumannii AB 1595 8
Subsystem of AGORA2 Acinetobacter baumannii AB 1595 8, a genome-scale metabolic model of Acinetobacter baumannii AB 1595 8, version 2.01. It holds 3 reactions and 9 genes.

1. Superoxide Dismutase (SPODM), EC 1.15.1.1
   2 proton + 2 superoxide => Hydrogen peroxide + O2  (cytosol)
   Genes: B744_RS0113870 or B744_RS0105390

2. hydrogen peroxide reductase (thioredoxin) (THIORDXi), EC 1.11.1.7
   Hydrogen peroxide + Reduced thioredoxin => 2 Water + Oxidized thioredoxin  (cytosol)
   Genes: B744_RS0108640 or B744_RS0119935

3. Hydrogen-Peroxide:Hydrogen-Peroxide Oxidoreductase Ec:1.11.1.6 (r0010)
   2 Hydrogen peroxide => 2 Water + O2  (cytosol)
   Genes: B744_RS0114355 or B744_RS0103515 or B744_RS0101730 or B744_RS0104645 or B744_RS0114015